Cardiolipin Biosynthesis CL(i-13:0/17:0/i-18:0/i-22:0) (SMP0237338)

Organism: Homo sapiens
Category: Metabolite Pathway / Metabolic

Summary:
Cardiolipin (CL) is an important component of the inner mitochondrial membrane where it constitutes about 20% of the total lipid composition. It is essential for the optimal function of numerous enzymes that are involved in mitochondrial energy metabolism (Wikipedia). Cardiolipin biosynthesis occurs mainly in the mitochondria, but there also exists an alternative synthesis route for CDP-diacylglycerol that takes place in the endoplasmic reticulum. This second route may supplement this pathway. All membrane-localized enzymes are coloured dark green in the image. First, dihydroxyacetone phosphate (or glycerone phosphate) from glycolysis is used by the cytosolic enzyme glycerol-3-phosphate dehydrogenase [NAD(+)] to synthesize sn-glycerol 3-phosphate. Second, the mitochondrial outer membrane enzyme glycerol-3-phosphate acyltransferase esterifies an acyl-group to the sn-1 position of sn-glycerol 3-phosphate to form 1-acyl-sn-glycerol 3-phosphate (lysophosphatidic acid or LPA). Third, the enzyme 1-acyl-sn-glycerol-3-phosphate acyltransferase converts LPA into phosphatidic acid (PA or 1,2-diacyl-sn-glycerol 3-phosphate) by esterifying an acyl-group to the sn-2 position of the glycerol backbone. PA is then transferred to the inner mitochondrial membrane to continue cardiolipin synthesis. Fourth, magnesium-dependent phosphatidate cytidylyltransferase catalyzes the conversion of PA into CDP-diacylglycerol. Fifth, CDP-diacylglycerol--glycerol-3-phosphate 3-phosphatidyltransferase synthesizes phosphatidylglycerophosphate (PGP). Sixth, phosphatidylglycerophosphatase and protein-tyrosine phosphatase dephosphorylates PGP to form phosphatidylglycerol (PG). Last, cardiolipin synthase catalyzes the synthesis of cardiolipin by transferring a phosphatidyl group from a second CDP-diacylglycerol to PG. It requires a divalent metal cation cofactor.

Reactions among these elements:
1. Dihydroxyacetone phosphate + NADH => Glycerol 3-phosphate + NAD; enzyme: Glycerol-3-phosphate dehydrogenase [NAD(+)], cytoplasmic (GPD1)
2. Isotridecanoyl-CoA + Glycerol 3-phosphate => Coenzyme A + LysoPA(i-13:0/0:0); enzyme: Glycerol-3-phosphate acyltransferase (GPAM)

Proteins:
Glycerol-3-phosphate dehydrogenase [NAD(+)], cytoplasmic (GPD1, P21695); 1-Acyl-sn-glycerol-3-phosphate acyltransferase epsilon (AGPAT5, Q9NUQ2); Phosphatidate cytidylyltransferase 2 (CDS2, O95674); CDP-diacylglycerol--glycerol-3-phosphate 3-phosphatidyltransferase, mitochondrial (PGS1, Q32NB8); Phosphatidylglycerophosphatase and protein-tyrosine phosphatase 1 (PTPMT1, Q8WUK0); Cardiolipin synthase (CRLS1, Q9UJA2); Glycerol-3-phosphate acyltransferase

Genes in the diagram:
GPAM

Metabolites:
CDP-DG(i-18:0/i-22:0); Coenzyme A; Cytidine monophosphate; Cytidine triphosphate; Dihydroxyacetone phosphate; Glycerol 3-phosphate; Heptadecanoyl-CoA; Hydrogen Ion; Isotridecanoyl-CoA; LysoPA(i-13:0/0:0); NAD; NADH; PG(16:0/16:0); Phosphate; Pyrophosphate; Water

References:
PMID 16678169, PMID 21173190, PMID 22409430, PMID 18238778, PMID 24549054, PMID 7772607, PMID 14702039, PMID 17974005